SRR9206317.asm1 (Gibbons-Lab/2021_microbiome_course_data): Stickland Reaction
Organism: an organism or community that the file does not name
3 reactions and 2 genes.
The model file names no subsystems; reactions are grouped by the subsystem or pathway that their identifiers have in BiGG, VMH, KEGG or MetaCyc, so a group may be only a fragment of its pathway.

reaction | equation | compartment | EC | gene rule | PMID
Branched-chain-amino-acid transaminase | (S)-3-Methyl-2-oxopentanoate + L-Glutamate <-> 2-Oxoglutarate + L-Isoleucine | cytosol | - | k141_38_86 | -
OIVD2E | (S)-3-Methyl-2-oxopentanoate + CoA + 4 H+ + NAD+ -> CO2 + 2-methylbutanoyl-CoA + NADH | cytosol | - | - | -
VOR2bE | 3-Methyl-2-oxobutanoate + CoA + Oxidized ferredoxin -> CO2 + Reduced ferredoxin + H+ + Isobutyryl-CoA | cytosol | - | k141_59_156 | -